Generated by homology with MetaCyc database (JunGeng/Microbiota-D3): glycolysis III (from glucose)
Organism: Pyramidobacter piscolens W5455
9 reactions and 10 genes.

reaction | equation | compartment | EC | gene rule | PMID
2,3-bisphosphoglycerate-dependent phosphoglycerate mutase | 2-phospho-D-glycerate <=> 3-phospho-D-glycerate | system | 5.4.2.11 | WP_009163561.1 or WP_156797508.1 | -
2,3-bisphosphoglycerate-independent phosphoglycerate mutase;2,3-bisphosphoglycerate-dependent phosphoglycerate mutase;cofactor-independent phosphoglycerate mutase | 2-phospho-D-glycerate <=> 3-phospho-D-glycerate | system | 5.4.2.12 | MWL86_RS06595 [WP_040550524.1] | -
phosphoglycerate kinase;3-phosphoglycerate kinase | ATP + 3-phospho-D-glycerate <=> ADP + 3-phospho-D-glyceroyl-phosphate | system | 2.7.2.3 | WP_009164251.1 or WP_009165334.1 | -
glyceraldehyde-3-phosphate dehydrogenase;NAD-dependent glyceraldehyde-3-phosphate dehydrogenase;NAD+-dependent glyceraldehyde-3-phosphate dehydrogenase;glyceraldehyde 3-phosphate dehydrogenase | D-glyceraldehyde 3-phosphate + NAD+ + phosphate <=> 3-phospho-D-glyceroyl-phosphate + NADH + H+ | system | 1.2.1.12 | gap [WP_009165333.1] | -
enolase;phosphoglycerate enolase;phosphopyruvate hydratase | 2-phospho-D-glycerate <=> phosphoenolpyruvate + H2O | system | 4.2.1.11 | WP_009165504.1 | -
pyruvate kinase | ADP + phosphoenolpyruvate + H+ => ATP + pyruvate | system | 2.7.1.40 | WP_009164917.1 | -
triose phosphate isomerase;D-glyceraldehyde-3-phosphate aldose-ketose-isomerase;triosephosphate isomerase;triose-phosphate isomerase | D-glyceraldehyde 3-phosphate <=> glycerone phosphate | system | 5.3.1.1 | WP_009164251.1 or WP_009165334.1 | -
phosphohexose isomerase;phosphoglucose isomerase;glucose-6-phosphate isomerase;Glucose-6-phosphate isomerase;glucose 6-phosphate isomerase | D-glucose-6-phosphate <=> beta-D-fructofuranose 6-phosphate | system | 5.3.1.9 | WP_009166115.1 | -
6-phosphofructokinase;6-phosphofructose kinase | ATP + beta-D-fructofuranose 6-phosphate => ADP + beta-D-fructose 1,6-bisphosphate + H+ | system | 2.7.1.11 | WP_009164285.1 | -